One subsystem of KBase model GCF_000015745.1, a genome-scale metabolic model of Geobacillus thermodenitrificans NG80-2: 15 reactions and 17 genes.
The model file names no subsystems; reactions are grouped by the subsystem or pathway that their identifiers have in BiGG, VMH, KEGG or MetaCyc, so a group may be only a fragment of its pathway.

- 2 H2O + NAD + 1-Pyrroline-5-carboxylate <=> NADH + L-Glutamate + H+ in the cytosol. (S)-1-pyrroline-5-carboxylate:NAD+ oxidoreductase (EC 1.5.1.12), encoded by GTNG_RS01025.
- L-Glutamine + D-fructose-6-phosphate <=> L-Glutamate + D-Glucosamine phosphate in the cytosol. L-glutamine:D-fructose-6-phosphate isomerase (deaminating) (EC 2.6.1.16), encoded by GTNG_RS00950.
- H2O + NAD + L-Glutamate <=> NADH + NH3 + 2-Oxoglutarate + H+ in the cytosol. L-Glutamate:NAD+ oxidoreductase (deaminating) (EC 1.4.1.2, 1.4.1.3, 1.4.1.4), encoded by GTNG_RS11280.
- H2O + NADP + L-Glutamate <=> NADPH + NH3 + 2-Oxoglutarate + H+ in the cytosol. L-Glutamate:NADP+ oxidoreductase (deaminating) (EC 1.4.1.3, 1.4.1.4), encoded by GTNG_RS16180.
- 2-Oxoglutarate + L-Aspartate <=> L-Glutamate + Oxaloacetate in the cytosol. L-Aspartate:2-oxoglutarate aminotransferase (EC 2.6.1.1), encoded by GTNG_RS10960.
- ATP + NH3 + L-Glutamate => ADP + Phosphate + L-Glutamine + H+ in the cytosol. L-Glutamate:ammonia ligase (ADP-forming) (EC 6.3.1.2), encoded by GTNG_RS07775 and GTNG_RS06315.
- H2O + L-Glutamine => NH3 + L-Glutamate in the cytosol. L-Glutamine amidohydrolase (EC 3.5.1.2, 3.5.1.38, 6.3.5.4), encoded by GTNG_RS10485.
- NADP + 2 L-Glutamate <=> NADPH + 2-Oxoglutarate + L-Glutamine + H+ in the cytosol. L-Glutamate:NADP+ oxidoreductase (transaminating) (EC 1.4.1.13), encoded by GTNG_RS06845 and GTNG_RS06850.
- H2O + ATP + L-Aspartate + L-Glutamine => PPi + AMP + L-Glutamate + 2 H+ + L-Asparagine in the cytosol. L-aspartate:L-glutamine amido-ligase (AMP-forming) (EC 6.3.5.4), no gene assigned.
- H2O + L-Asparagine => NH3 + L-Aspartate in the cytosol. L-Asparagine amidohydrolase (EC 3.5.1.1, 3.5.1.38), encoded by GTNG_RS11270.
- H2O + O2 + L-Aspartate => NH3 + H2O2 + Oxaloacetate in the cytosol. L-Aspartic acid:oxygen oxidoreductase (deaminating) (EC 1.4.3.16, 1.4.3.2), encoded by GTNG_RS13045.
- ATP + L-Aspartate + Citrulline <=> PPi + AMP + 2 H+ + L-Argininosuccinate in the cytosol. L-Citrulline:L-aspartate ligase (AMP-forming) (EC 6.3.4.5), encoded by GTNG_RS13775.
- L-Argininosuccinate <=> L-Arginine + Fumarate in the cytosol. 2-(Nomega-L-arginino)succinate arginine-lyase (fumarate-forming) (EC 4.3.2.1), encoded by GTNG_RS13770.
- L-Aspartate <=> NH3 + Fumarate in the cytosol. L-Aspartate ammonia-lyase (EC 3.5.1.38, 4.3.1.1), encoded by GTNG_RS11790.
- H2O + NAD + L-Alanine <=> NADH + NH3 + Pyruvate + H+ in the cytosol. L-Alanine:NAD+ oxidoreductase (deaminating) (EC 1.4.1.1), encoded by GTNG_RS13755 and GTNG_RS17310.

Subsystem: Alanine, aspartate and glutamate metabolism